Path2Models BMID000000142148: Chlorocyclohexane and chlorobenzene degradation
Organism: Shewanella putrefaciens (strain 200)
10 reactions and 3 genes.
The model assigns no subsystems; reactions are grouped by the KEGG pathway of their KEGG reaction, so a group may be only a fragment of its pathway. Arrows are two-way because the pipeline did not curate directions.

- H2O + trans-dienelactone ⇌ H(+) + maleylacetate in the intracellular. 4-carboxymethylenebut-2-en-4-olide lactonohydrolase (EC 3.1.1.45), encoded by Sput200_0900 or Sput200_3112.
- H2O + 4-carboxylatomethylenebut-2-en-4-olide ⇌ H(+) + maleylacetate in the intracellular. 4-Carboxymethylenebut-2-en-4-olide lactonohydrolase (EC 3.1.1.45), encoded by Sput200_0900 or Sput200_3112.
- H2O + (3R,6R)-1,3,4,6-tetrachlorocyclohexa-1,4-diene ⇌ H(+) + 2,4,5-trichlorocyclohexa-2,5-dien-1-ol + Cl(-) in the intracellular. 1,3,4,6-tetrachloro-1,4-cyclohexadiene chlorohydrolase (EC 3.8.1.5), encoded by Sput200_1459.
- H2O + 2,4,5-trichlorocyclohexa-2,5-dien-1-ol ⇌ H(+) + Cl(-) + 2,5-dichloro-2,5-cyclohexadiene-1,4-diol in the intracellular. R05370 (EC 3.8.1.5), encoded by Sput200_1459.
- H2O + beta-hexachlorocyclohexane ⇌ H(+) + Cl(-) + beta-2,3,4,5,6-Pentachlorocyclohexanol in the intracellular. beta-hexachlorocyclohexane halidohydrolase (EC 3.8.1.5), encoded by Sput200_1459.
- H2O + beta-2,3,4,5,6-Pentachlorocyclohexanol ⇌ H(+) + Cl(-) + beta-2,3,5,6-Tetrachloro-1,4-cyclohexanediol in the intracellular. beta-2,3,4,5,6-Pentachlorocyclohexanol halidohydrolase (EC 3.8.1.5), encoded by Sput200_1459.
- H2O + 2,5-dichloro-trans-dienelactone ⇌ H(+) + 2,5-dichloro-4-oxohex-2-enedioate(2-) in the intracellular. 4-carboxymethylenebut-2-en-4-olide lactonohydrolase (EC 3.1.1.45), encoded by Sput200_0900 or Sput200_3112.
- H2O + cis-2-chloro-4-carboxylatomethylenebut-2-en-1,4-olide ⇌ H(+) + 2-chloromaleylacetate in the intracellular. R05511 (EC 3.1.1.45), encoded by Sput200_0900 or Sput200_3112.
- H2O + protoanemonin ⇌ H(+) + cis-Acetylacrylate in the intracellular. Protoanemonin lactonohydrolase (EC 3.1.1.45), encoded by Sput200_0900 or Sput200_3112.
- H2O + 2,3,5-Trichlorodienelactone ⇌ H(+) + 2,3,5-trichloromaleylacetic acid in the intracellular. 2,3,5-trichlorodienelactone lactonohydrolase (EC 3.1.1.45), encoded by Sput200_0900 or Sput200_3112.